One subsystem of Model Exported from COBRA Toolbox (duartetorreserick/Genome-scale_metabolic_reconstruction), a genome-scale metabolic model of an organism or community that the file does not name: 3 reactions and 2 genes.
The model file names no subsystems; reactions are grouped by the subsystem or pathway that their identifiers have in BiGG, VMH, KEGG or MetaCyc, so a group may be only a fragment of its pathway.

1. pyridoxamine-5'-phosphate phosphohydrolase, EC 3.1.3.74
   H2O + pyridoxamine 5'-phosphate -> phosphate + pyridoxamine  (cytosol)
   Rhea 25137; KEGG R02494

2. pyridoxine-5'-phosphate phosphohydrolase, EC 3.1.3.74
   H2O + pyridoxine 5'-phosphate -> phosphate + pyridoxine  (cytosol)
   Rhea 25113; KEGG R01911

3. Pyridoxine:NADP+ 4-oxidoreductase, EC 1.1.1.65
   NADP+ + pyridoxine <-> H+ + NADPH + pyridoxal  (cytosol)
   Genes: G_PHVUL.009G049500 or G_PHVUL.006G028400
   Rhea 16132; KEGG R01708

Genes: G_PHVUL.009G049500, G_PHVUL.006G028400

Subsystem: pyridoxal 5'-phosphate salvage II (plants)